Purine and Pyrimidine Biosynthesis in an organism or community that the file does not name
Subsystem of ModelinRefCondition_csn_c (bgoli/cbmpy-dev), a genome-scale metabolic model of an organism or community that the file does not name. It holds 17 reactions.
The model file names no subsystems; reactions are grouped by the subsystem or pathway that their identifiers have in BiGG, VMH, KEGG or MetaCyc, so a group may be only a fragment of its pathway.

reaction | equation | compartment | EC | gene rule | PMID
CTPS2: CTP synthase (glutamine) | ATP + H2O + L-Glutamine + UTP -> ADP + 2 H+ + Phosphate + L-Glutamate + CTP | cytosol | 6.3.4.2 | - | -
ASPCT: aspartate carbamoyltransferase | L-Aspartate + Carbamoyl phosphate -> H+ + Phosphate + N-Carbamoyl-L-aspartate | cytosol | 2.1.3.2 | - | -
DHORTS: dihydroorotase | H2O + (S)-Dihydroorotate <-> H+ + N-Carbamoyl-L-aspartate | cytosol | 3.5.2.3 | - | -
ADSL2r: adenylosuccinate lyase | (S)-2-[5-Amino-1-(5-phospho-D-ribosyl)imidazole-4-carboxamido]succinate <-> 5-Amino-1-(5-Phospho-D-ribosyl)imidazole-4-carboxamide + Fumarate | cytosol | 4.3.2.2 | - | -
AICART: phosphoribosylaminoimidazolecarboxamide formyltransferase | 5-Amino-1-(5-Phospho-D-ribosyl)imidazole-4-carboxamide + 10-Formyltetrahydrofolate <-> 5-Formamido-1-(5-phospho-D-ribosyl)imidazole-4-carboxamide + 5,6,7,8-Tetrahydrofolate | cytosol | 2.1.2.3 | - | -
IMPC: IMP cyclohydrolase | H2O + IMP <-> 5-Formamido-1-(5-phospho-D-ribosyl)imidazole-4-carboxamide | cytosol | 2.1.2.3, 3.5.4.10 | - | -
GARFT: phosphoribosylglycinamide formyltransferase | 10-Formyltetrahydrofolate + N1-(5-Phospho-D-ribosyl)glycinamide <-> H+ + 5,6,7,8-Tetrahydrofolate + N2-Formyl-N1-(5-phospho-D-ribosyl)glycinamide | cytosol | 2.1.2.2 | - | -
PRFGS: phosphoribosylformylglycinamidine synthase | ATP + H2O + L-Glutamine + N2-Formyl-N1-(5-phospho-D-ribosyl)glycinamide -> ADP + H+ + Phosphate + L-Glutamate + 2-(Formamido)-N1-(5-phospho-D-ribosyl)acetamidine | cytosol | 6.3.5.3 | - | -
PRAIS: phosphoribosylaminoimidazole synthase | ATP + 2-(Formamido)-N1-(5-phospho-D-ribosyl)acetamidine -> ADP + 2 H+ + Phosphate + 5-amino-1-(5-phospho-D-ribosyl)imidazole | cytosol | 6.3.3.1 | - | -
ADSL1r: adenylsuccinate lyase | N6-(1,2-Dicarboxyethyl)-AMP <-> AMP + Fumarate | cytosol | 4.3.2.2 | - | -
IMPD: IMP dehydrogenase | NAD+ + H2O + IMP -> H+ + NADH + Xanthosine 5'-phosphate | cytosol | 1.1.1.205 | - | -
GMPS: GMP synthase | ATP + Ammonium + Xanthosine 5'-phosphate -> 2 H+ + Diphosphate + AMP + GMP | cytosol | 6.3.5.2 | - | -
GMPS2: GMP synthase | ATP + H2O + L-Glutamine + Xanthosine 5'-phosphate -> 2 H+ + Diphosphate + L-Glutamate + AMP + GMP | cytosol | 6.3.5.2 | - | -
ADSS: adenylosuccinate synthase | GTP + L-Aspartate + IMP -> 2 H+ + Phosphate + N6-(1,2-Dicarboxyethyl)-AMP + GDP | cytosol | 6.3.4.4 | - | -
OMPDC: orotidine-5'-phosphate decarboxylase | H+ + Orotidine 5'-phosphate -> CO2 + UMP | cytosol | 4.1.1.23 | - | -
ORPT: orotate phosphoribosyltransferase | Diphosphate + Orotidine 5'-phosphate <-> 5-Phospho-alpha-D-ribose 1-diphosphate + Orotate | cytosol | 2.4.2.10 | - | -
GLUPRT: glutamine phosphoribosyldiphosphate amidotransferase | H2O + L-Glutamine + 5-Phospho-alpha-D-ribose 1-diphosphate -> Diphosphate + L-Glutamate + 5-Phospho-beta-D-ribosylamine | cytosol | 2.4.2.14 | - | -